One subsystem of Gut microbiome atlas model msp_1045, a genome-scale metabolic model of Prevotella sp. CAG:1320 (metagenomic species pangenome msp_1045): 20 reactions.
The model file names no subsystems; reactions are grouped by the subsystem or pathway that their identifiers have in BiGG, VMH, KEGG or MetaCyc, so a group may be only a fragment of its pathway.

1. ATP:L-aspartate 4-phosphotransferase, EC 2.7.2.4
   ATP + L-Aspartate + H+ <=> ADP + 4-Phospho-L-aspartate  (cytosol)

2. L-Aspartate-4-semialdehyde:NADP+ oxidoreductase (phosphorylating), EC 1.2.1.11
   NADP + Phosphate + L-Aspartate4-semialdehyde <=> NADPH + 4-Phospho-L-aspartate  (cytosol)

3. L-O-Phosphoserine phosphohydrolase, EC 3.1.3.3
   H2O + phosphoserine => Phosphate + L-Serine + H+  (cytosol)

4. L-serine ammonia-lyase, EC 4.2.1.13, 4.3.1.15, 4.3.1.17, 4.3.1.19
   L-Serine => NH3 + Pyruvate  (cytosol)

5. L-Serine:pyruvate aminotransferase, EC 2.6.1.51
   Pyruvate + L-Serine <=> L-Alanine + Hydroxypyruvate  (cytosol)

6. L-Serine:glyoxylate aminotransferase, EC 2.6.1.45
   Glyoxalate + L-Serine <=> Glycine + Hydroxypyruvate  (cytosol)

7. L-Threonine acetaldehyde-lyase, EC 4.1.2.5
   Glycine + Acetaldehyde => L-Threonine  (cytosol)

8. L-threonine ammonia-lyase, EC 4.3.1.19
   L-Threonine => NH3 + 2-Oxobutyrate  (cytosol)

9. 5,10-Methylenetetrahydrofolate:glycine hydroxymethyltransferase, EC 2.1.2.1
   H2O + Glycine + 5-10-Methylenetetrahydrofolate <=> L-Serine + Tetrahydrofolate  (cytosol)

10. L-Serine hydro-lyase (adding indoleglycerol-phosphate), EC 4.2.1.20
   L-Serine + Indoleglycerol phosphate => H2O + L-Tryptophan + Glyceraldehyde3-phosphate  (cytosol)

11. CDPdiacylglycerol:L-serine 3-O-phosphatidyltransferase, EC 2.7.8.8
   L-Serine + CDP-diacylglycerol => CMP + H+ + ps_BS  (cytosol)

12. L-Threonine:NAD+ oxidoreductase, EC 1.1.1.103
   NADH + H+ + L-2-Amino-acetoacetate => NAD + L-Threonine  (cytosol)

13. O-Phospho-L-homoserine phospho-lyase (adding water), EC 4.2.3.1, 4.2.99.2
   H2O + O-Phospho-L-homoserine => Phosphate + H+ + L-Threonine  (cytosol)

14. L-Homoserine:NAD+ oxidoreductase, EC 1.1.1.3
   NADH + H+ + L-Aspartate4-semialdehyde => NAD + L-Homoserine  (cytosol)

15. L-Homoserine:NADP+ oxidoreductase, EC 1.1.1.3
   NADPH + H+ + L-Aspartate4-semialdehyde => NADP + L-Homoserine  (cytosol)

16. L-Allothreonine acetaldehyde-lyase, EC 4.1.2.5
   L-Allothreonine => Glycine + Acetaldehyde  (cytosol)

17. 3-Phospho-D-glycerate:NAD+ 2-oxidoreductase, EC 1.1.1.95
   NADH + H+ + 3-Phosphonooxypyruvate => NAD + 3-Phosphoglycerate  (cytosol)

18. 3-Phosphoserine:2-oxoglutarate aminotransferase, EC 2.6.1.52
   2-Oxoglutarate + phosphoserine <=> L-Glutamate + 3-Phosphonooxypyruvate  (cytosol)

19. L-2,4-diaminobutyrate:2-oxoglutarate 4-aminotransferase, EC 2.6.1.76
   L-Glutamate + L-Aspartate4-semialdehyde <=> 2-Oxoglutarate + L-2,4-Diaminobutyrate  (cytosol)

20. L-2,4-diaminobutanoate carboxy-lyase, EC 4.1.1.86
   H+ + L-2,4-Diaminobutyrate => CO2 + 1,3-Propanediamine  (cytosol)

Subsystem: Glycine, serine and threonine metabolism